One subsystem of AGORA2 Acinetobacter baumannii AB 2008 15 52, a genome-scale metabolic model of Acinetobacter baumannii AB 2008 15 52, version 2.01: 4 reactions and 7 genes.

- 2,5-Dioxopentanoate + H2O + NADP+ <-> 2-Oxoglutarate + 2 H+ + NADPH in the cytosol. 2,5-dioxopentanoate:NADP+ 5-oxidoreductase (EC 1.2.1.3, 1.2.1.26), encoded by B753_RS0114910 or B753_RS0103865 or B753_RS0101070 or B753_RS0103645. MetaNetX MNXR5727.
- D-ribulose 5-phosphate(2-) <-> D-Arabinose 5-phosphate in the cytosol. arabinose-5-phosphate isomerase (EC 5.3.1.13), encoded by B753_RS0110355. MetaNetX MNXR300.
- L-Ribulose 5-phosphate <-> L-Xylulose 5-phosphate in the cytosol. L-ribulose-5-phosphate 3-epimerase (EC 5.1.3.22, 5.-.-.-), encoded by 1221257.3.1899_38.peg. MetaNetX MNXR5347.
- D-Xylonate -> 2-Dehydro-3-deoxy-D-xylonate + H2O in the cytosol. D-Xylonate hydro-lyase (EC 4.2.1.82), encoded by B753_RS0111355. MetaNetX MNXR8578.

Subsystem: Pentose and glucuronate interconversions